One subsystem of Path2Models BMID000000142372, a genome-scale metabolic model of Staphylococcus aureus 08BA02176: 12 reactions and 7 genes.
The model assigns no subsystems; reactions are grouped by the KEGG pathway of their KEGG reaction, so a group may be only a fragment of its pathway. Arrows are two-way because the pipeline did not curate directions.

- H(+) + NADH(2-) + acetoacetyl-CoA(4-) ⇌ (S)-3-hydroxybutanoyl-CoA(4-) + NAD(+) in the intracellular. (S)-3-Hydroxybutanoyl-CoA:NAD+ oxidoreductase (EC 1.1.1.157, 1.1.1.211, 1.1.1.35), encoded by C248_0216. KEGG R01975.
- H(+) + NADH(2-) + 3-oxohexanoyl-CoA ⇌ (S)-3-hydroxyhexanoyl-CoA + NAD(+) in the intracellular. (S)-hydroxyhexanoyl-CoA:NAD+ oxidoreductase (EC 1.1.1.211, 1.1.1.35), encoded by C248_0216. KEGG R04748.
- H(+) + NADH(2-) + 3-oxooctanoyl-CoA ⇌ (S)-3-hydroxyoctanoyl-CoA + NAD(+) in the intracellular. (S)-hydroxyoctanoyl-CoA:NAD+ oxidoreductase (EC 1.1.1.211, 1.1.1.35), encoded by C248_0216. KEGG R04745.
- H(+) + NADH(2-) + 3-oxodecanoyl-CoA ⇌ (S)-3-hydroxydecanoyl-CoA + NAD(+) in the intracellular. (S)-hydroxydecanoyl-CoA:NAD+ oxidoreductase (EC 1.1.1.211, 1.1.1.35), encoded by C248_0216. KEGG R04743.
- H(+) + NADH(2-) + 3-oxolauroyl-CoA ⇌ (S)-3-hydroxylauroyl-CoA + NAD(+) in the intracellular. (S)-3-hydroxydodecanoyl-CoA:NAD+ oxidoreductase (EC 1.1.1.211, 1.1.1.35), encoded by C248_0216. KEGG R04741.
- H(+) + NADH(2-) + aldehyde ⇌ NAD(+) + a primary alcohol in the intracellular. primary_alcohol:NAD+ oxidoreductase (EC 1.1.1.1, 1.1.1.71), encoded by C248_0137 or C248_0689. KEGG R00623, R07326.
- H(+) + NADH(2-) + 3-oxotetradecanoyl-CoA ⇌ (S)-3-hydroxytetradecanoyl-CoA + NAD(+) in the intracellular. (S)-3-Hydroxytetradecanoyl-CoA:NAD+ oxidoreductase (EC 1.1.1.211, 1.1.1.35), encoded by C248_0216. KEGG R04739.
- H(+) + NADH(2-) + 3-oxopalmitoyl-CoA(4-) ⇌ NAD(+) + (S)-3-hydroxypalmitoyl-CoA in the intracellular. (S)-3-Hydroxyhexadecanoyl-CoA:NAD+ oxidoreductase (EC 1.1.1.211, 1.1.1.35), encoded by C248_0216. KEGG R04737.
- CoA + 3-oxohexanoyl-CoA ⇌ acetyl-CoA(4-) + butanoyl-CoA in the intracellular. butanoyl-CoA:acetyl-CoA C-butanoyltransferase (EC 2.3.1.155, 2.3.1.16, 2.3.1.9), encoded by C248_0409 or C248_0651. KEGG R01177.
- CoA + acetoacetyl-CoA(4-) ⇌ 2 acetyl-CoA(4-) in the intracellular. Acetyl-CoA:acetyl-CoA C-acetyltransferase (EC 2.3.1.16, 2.3.1.9), encoded by C248_0409 or C248_0651. KEGG R00238.
- H(+) + CO(2) + crotonoyl-CoA(4-) + FADH2 ⇌ 2 H(+) + glutaryl-CoA(5-) + FAD in the intracellular. Glutaryl-CoA:(acceptor) 2,3-oxidoreductase (decarboxylating) (EC 1.3.8.6, 1.3.99.7), encoded by C248_0217. KEGG R02487.
- diphosphate(3-) + AMP + palmitoyl-CoA ⇌ palmitate + CoA + ATP in the intracellular. Palmitate:CoA ligase (AMP-forming) (EC 6.2.1.12, 6.2.1.3), encoded by C248_0218. KEGG R01280.

Genes: C248_0216, C248_0409, C248_0651, C248_0137, C248_0689, C248_0217, C248_0218

Subsystem: Fatty acid degradation